A KEGG organism pathway
Organism: Chlamydia trachomatis Ia/SotonIa3 (Prokaryotes > Bacteria > Chlamydiota > Chlamydia)
Projected from a reference pathway through KEGG orthologs, so not all of it need apply to this organism.

## Reaction sequence 1
1. beta-D-Glucose 6-phosphate => D-Glucono-1,5-lactone 6-phosphate. beta-D-Glucose 6-phosphate + NADP+ <=> D-Glucono-1,5-lactone 6-phosphate + NADPH + H+ (R02736, EC 1.1.1.363, 1.1.1.49). Catalysed by glucose-6-phosphate 1-dehydrogenase: SOTONIA3_00192. Alternatively: beta-D-Glucose 6-phosphate + NAD+ <=> D-Glucono-1,5-lactone 6-phosphate + NADH + H+ (R10907, EC 1.1.1.363). Catalysed by glucose-6-phosphate 1-dehydrogenase: SOTONIA3_00192.
2. D-Glucono-1,5-lactone 6-phosphate => 6-Phospho-D-gluconate. D-Glucono-1,5-lactone 6-phosphate + H2O <=> 6-Phospho-D-gluconate (R02035, EC 3.1.1.31). Catalysed by 6-phosphogluconolactonase: SOTONIA3_00193.
3. 6-Phospho-D-gluconate => D-Ribulose 5-phosphate. 6-Phospho-D-gluconate + NADP+ <=> D-Ribulose 5-phosphate + CO2 + NADPH + H+ (R01528, EC 1.1.1.44). Catalysed by 6-phosphogluconate dehydrogenase: SOTONIA3_00066. Alternatively: 6-Phospho-D-gluconate + NAD+ <=> D-Ribulose 5-phosphate + CO2 + NADH + H+ (R10221, EC 1.1.1.343). Catalysed by 6-phosphogluconate dehydrogenase: SOTONIA3_00066.
4. D-Ribulose 5-phosphate <=> D-Xylulose 5-phosphate (R01529, EC 5.1.3.1). Catalysed by ribulose-phosphate 3-epimerase: SOTONIA3_00123.
5. From the product of step 3: D-Ribulose 5-phosphate <=> D-Ribose 5-phosphate. D-Ribose 5-phosphate <=> D-Ribulose 5-phosphate (R01056, EC 5.3.1.6). Catalysed by ribose 5-phosphate isomerase A: SOTONIA3_00222.
6. D-Ribose 5-phosphate + D-Xylulose 5-phosphate <=> Sedoheptulose 7-phosphate + D-Glyceraldehyde 3-phosphate. Sedoheptulose 7-phosphate + D-Glyceraldehyde 3-phosphate <=> D-Ribose 5-phosphate + D-Xylulose 5-phosphate (R01641, EC 2.2.1.1). Catalysed by transketolase: SOTONIA3_00805.
7. Sedoheptulose 7-phosphate + D-Glyceraldehyde 3-phosphate <=> D-Erythrose 4-phosphate + D-Fructose 6-phosphate (R08575, EC 2.2.1.2). Catalysed by transaldolase: SOTONIA3_00324.
8. D-Erythrose 4-phosphate + D-Xylulose 5-phosphate <=> D-Fructose 6-phosphate + D-Glyceraldehyde 3-phosphate. D-Fructose 6-phosphate + D-Glyceraldehyde 3-phosphate <=> D-Erythrose 4-phosphate + D-Xylulose 5-phosphate (R01067, EC 2.2.1.1). Catalysed by transketolase: SOTONIA3_00805.
9. D-Fructose 6-phosphate <=> alpha-D-Glucose 6-phosphate. alpha-D-Glucose 6-phosphate <=> D-Fructose 6-phosphate (R13199, EC 5.3.1.9). Catalysed by glucose-6-phosphate isomerase: SOTONIA3_00398.
10. alpha-D-Glucose 6-phosphate <=> beta-D-Glucose 6-phosphate (R02739, EC 5.3.1.9). Catalysed by glucose-6-phosphate isomerase: SOTONIA3_00398.

## Reaction sequence 2
1. Glycerone phosphate <=> D-Glyceraldehyde 3-phosphate. D-Glyceraldehyde 3-phosphate <=> Glycerone phosphate (R01015, EC 5.3.1.1). Catalysed by triosephosphate isomerase (TIM): SOTONIA3_00344.
2. D-Glyceraldehyde 3-phosphate <=> 3-Phospho-D-glyceroyl phosphate. D-Glyceraldehyde 3-phosphate + Orthophosphate + NAD+ <=> 3-Phospho-D-glyceroyl phosphate + NADH + H+ (R01061, EC 1.2.1.12). Catalysed by glyceraldehyde 3-phosphate dehydrogenase (phosphorylating): SOTONIA3_00539.
3. 3-Phospho-D-glyceroyl phosphate <=> 3-Phospho-D-glycerate. ATP + 3-Phospho-D-glycerate <=> ADP + 3-Phospho-D-glyceroyl phosphate (R01512, EC 2.7.2.3). Catalysed by phosphoglycerate kinase: SOTONIA3_00740.
4. 3-Phospho-D-glycerate <=> 2-Phospho-D-glycerate. 2-Phospho-D-glycerate <=> 3-Phospho-D-glycerate (R01518, EC 5.4.2.11). Catalysed by 2,3-bisphosphoglycerate-dependent phosphoglycerate mutase: SOTONIA3_00770.
5. 2-Phospho-D-glycerate <=> Phosphoenolpyruvate. 2-Phospho-D-glycerate <=> Phosphoenolpyruvate + H2O (R00658, EC 4.2.1.11). Catalysed by enolase 1/2/3: SOTONIA3_00623.
6. Phosphoenolpyruvate => Pyruvate. ATP + Pyruvate <=> ADP + Phosphoenolpyruvate (R00200, EC 2.7.1.40). Catalysed by pyruvate kinase: SOTONIA3_00349.

## Reaction sequence 3
1. 2-Oxoglutarate + Enzyme N6-(lipoyl)lysine => [Dihydrolipoyllysine-residue succinyltransferase] S-succinyldihydrolipoyllysine. 2-Oxoglutarate + Thiamin diphosphate <=> 3-Carboxy-1-hydroxypropyl-ThPP + CO2 (R00621, EC 1.2.4.2). Catalysed by 2-oxoglutarate dehydrogenase E1 component: SOTONIA3_00056. Then: 3-Carboxy-1-hydroxypropyl-ThPP + Enzyme N6-(lipoyl)lysine <=> [Dihydrolipoyllysine-residue succinyltransferase] S-succinyldihydrolipoyllysine + Thiamin diphosphate (R03316, EC 1.2.4.2). Catalysed by 2-oxoglutarate dehydrogenase E1 component: SOTONIA3_00056. Alternatively: 2-Oxoglutarate + Enzyme N6-(lipoyl)lysine <=> [Dihydrolipoyllysine-residue succinyltransferase] S-succinyldihydrolipoyllysine + CO2 (R01700, EC 1.2.4.2). Catalysed by 2-oxoglutarate dehydrogenase E1 component: SOTONIA3_00056.
2. [Dihydrolipoyllysine-residue succinyltransferase] S-succinyldihydrolipoyllysine => Succinyl-CoA + Enzyme N6-(dihydrolipoyl)lysine. Succinyl-CoA + Enzyme N6-(dihydrolipoyl)lysine <=> CoA + [Dihydrolipoyllysine-residue succinyltransferase] S-succinyldihydrolipoyllysine (R02570, EC 2.3.1.61). Catalysed by 2-oxoglutarate dehydrogenase E2 component (dihydrolipoamide succinyltransferase): SOTONIA3_00057, SOTONIA3_00421.
3. Enzyme N6-(dihydrolipoyl)lysine => Enzyme N6-(lipoyl)lysine. Enzyme N6-(dihydrolipoyl)lysine + NAD+ <=> Enzyme N6-(lipoyl)lysine + NADH + H+ (R07618, EC 1.8.1.4). Catalysed by dihydrolipoyl dehydrogenase: SOTONIA3_00593.
4. Succinyl-CoA <=> Succinate. ATP + Succinate + CoA <=> ADP + Orthophosphate + Succinyl-CoA (R00405, EC 6.2.1.5). Catalysed by succinyl-CoA synthetase alpha subunit: SOTONIA3_00881; succinyl-CoA synthetase beta subunit: SOTONIA3_00880.
5. Succinate <=> Fumarate. Quinone + Succinate <=> Hydroquinone + Fumarate (R02164, EC 1.3.5.1). Catalysed by succinate dehydrogenase flavoprotein subunit: SOTONIA3_00628; succinate dehydrogenase iron-sulfur subunit: SOTONIA3_00627; succinate dehydrogenase cytochrome b subunit: SOTONIA3_00629.
6. Fumarate <=> (S)-Malate. (S)-Malate <=> Fumarate + H2O (R01082, EC 4.2.1.2). Catalysed by fumarate hydratase, class II: SOTONIA3_00916.
7. (S)-Malate <=> Oxaloacetate. (S)-Malate + NAD+ <=> Oxaloacetate + NADH + H+ (R00342, EC 1.1.1.37). Catalysed by malate dehydrogenase: SOTONIA3_00396.

## Reaction sequence 4 (genes listed for only part of it)
1. CO2 + D-Ribulose 1,5-bisphosphate => 3-Phospho-D-glycerate. Reaction R00024. No gene is listed for this step.
2. 3-Phospho-D-glycerate <=> 3-Phospho-D-glyceroyl phosphate. Reaction R01512 (SOTONIA3_00740), as in step 3 of reaction sequence 2.
3. 3-Phospho-D-glyceroyl phosphate <=> D-Glyceraldehyde 3-phosphate. Reaction R01061 (SOTONIA3_00539), as in step 2 of reaction sequence 2.
4. D-Glyceraldehyde 3-phosphate <=> Glycerone phosphate. Reaction R01015 (SOTONIA3_00344), as in step 1 of reaction sequence 2.
5. D-Glyceraldehyde 3-phosphate + Glycerone phosphate <=> D-Fructose 1,6-bisphosphate. D-Fructose 1,6-bisphosphate <=> Glycerone phosphate + D-Glyceraldehyde 3-phosphate (R01068, EC 4.1.2.13). Catalysed by fructose-bisphosphate aldolase, class I: SOTONIA3_00224.
6. D-Fructose 1,6-bisphosphate => D-Fructose 6-phosphate. Reaction R00762. No gene is listed for this step.
7. D-Fructose 6-phosphate + D-Glyceraldehyde 3-phosphate <=> D-Erythrose 4-phosphate + D-Xylulose 5-phosphate. Reaction R01067 (SOTONIA3_00805), as in step 8 of reaction sequence 1.
8. D-Erythrose 4-phosphate + Glycerone phosphate => Sedoheptulose 1,7-bisphosphate. Sedoheptulose 1,7-bisphosphate <=> Glycerone phosphate + D-Erythrose 4-phosphate (R01829, EC 4.1.2.13). Catalysed by fructose-bisphosphate aldolase, class I: SOTONIA3_00224.
9. From the product of step 7: D-Erythrose 4-phosphate + D-Fructose 6-phosphate <=> Sedoheptulose 7-phosphate + D-Glyceraldehyde 3-phosphate. Reaction R08575 (SOTONIA3_00324), as in step 7 of reaction sequence 1.
10. From the product of step 8: Sedoheptulose 1,7-bisphosphate => Sedoheptulose 7-phosphate. Reaction R01845. No gene is listed for this step.
11. Sedoheptulose 7-phosphate + D-Glyceraldehyde 3-phosphate <=> D-Ribose 5-phosphate + D-Xylulose 5-phosphate. Reaction R01641 (SOTONIA3_00805), as in step 6 of reaction sequence 1.
12. D-Ribose 5-phosphate <=> D-Ribulose 5-phosphate. Reaction R01056 (SOTONIA3_00222), as in step 5 of reaction sequence 1.
13. From the product of step 11: D-Xylulose 5-phosphate <=> D-Ribulose 5-phosphate. Reaction R01529 (SOTONIA3_00123), as in step 4 of reaction sequence 1.
14. D-Ribulose 5-phosphate => D-Ribulose 1,5-bisphosphate. Reaction R01523. No gene is listed for this step.

## Further reactions
Acetyl-CoA => Malonyl-CoA. ATP + Acetyl-CoA + HCO3- <=> ADP + Orthophosphate + Malonyl-CoA (R00742, EC 6.4.1.2). Catalysed by acetyl-CoA carboxylase, biotin carboxylase subunit: SOTONIA3_00126; acetyl-CoA carboxylase carboxyl transferase subunit alpha: SOTONIA3_00276; acetyl-CoA carboxylase carboxyl transferase subunit beta: SOTONIA3_00304; acetyl-CoA carboxylase biotin carboxyl carrier protein: SOTONIA3_00125.
D-Fructose 6-phosphate => D-Fructose 1,6-bisphosphate. ATP + D-Fructose 6-phosphate <=> ADP + D-Fructose 1,6-bisphosphate (R00756, EC 2.7.1.11). Catalysed by 6-phosphofructokinase 1: SOTONIA3_00212.
Glycine => L-Serine. 5,10-Methylenetetrahydrofolate + Glycine + H2O <=> Tetrahydrofolate + L-Serine (R00945, EC 2.1.2.1). Catalysed by glycine hydroxymethyltransferase: SOTONIA3_00458.
Glycine => Ammonia. Glycine + Tetrahydrofolate + NAD+ <=> 5,10-Methylenetetrahydrofolate + Ammonia + CO2 + NADH + H+ (R01221, EC 1.4.1.27). Catalysed by dihydrolipoyl dehydrogenase: SOTONIA3_00593; glycine cleavage system H protein: SOTONIA3_00293.
10-Formyltetrahydrofolate => 5,10-Methenyltetrahydrofolate. 5,10-Methenyltetrahydrofolate + H2O <=> 10-Formyltetrahydrofolate + H+ (R01655, EC 3.5.4.9). Catalysed by methylenetetrahydrofolate dehydrogenase (NADP+) / methenyltetrahydrofolate cyclohydrolase: SOTONIA3_00081.
5,10-Methenyltetrahydrofolate => 5,10-Methylenetetrahydrofolate. 5,10-Methylenetetrahydrofolate + NADP+ <=> 5,10-Methenyltetrahydrofolate + NADPH (R01220, EC 1.5.1.5). Catalysed by methylenetetrahydrofolate dehydrogenase (NADP+) / methenyltetrahydrofolate cyclohydrolase: SOTONIA3_00081.
Dihydrolipoylprotein => Lipoylprotein. Dihydrolipoylprotein + NAD+ <=> Lipoylprotein + NADH + H+ (R03815, EC 1.8.1.4). Catalysed by dihydrolipoyl dehydrogenase: SOTONIA3_00593.
Pyruvate => Acetyl-CoA. Pyruvate + CoA + NAD+ <=> Acetyl-CoA + CO2 + NADH + H+ (R00209, EC 1.2.1.104). Catalysed by pyruvate dehydrogenase E1 component subunit alpha: SOTONIA3_00256; pyruvate dehydrogenase E1 component subunit beta: SOTONIA3_00257; dihydrolipoyl dehydrogenase: SOTONIA3_00593; pyruvate dehydrogenase E2 component (dihydrolipoyllysine-residue acetyltransferase): SOTONIA3_00258.
2-Oxoglutarate => Succinyl-CoA. 2-Oxoglutarate + CoA + NAD+ <=> Succinyl-CoA + CO2 + NADH + H+ (R08549, EC 1.2.1.105). Catalysed by 2-oxoglutarate dehydrogenase E1 component: SOTONIA3_00056; dihydrolipoyl dehydrogenase: SOTONIA3_00593; 2-oxoglutarate dehydrogenase E2 component (dihydrolipoamide succinyltransferase): SOTONIA3_00057, SOTONIA3_00421.
alpha-D-Glucose 6-phosphate <=> beta-D-Fructose 6-phosphate (R02740, EC 5.3.1.9). Catalysed by glucose-6-phosphate isomerase: SOTONIA3_00398.

This pathway is Carbon metabolism - Chlamydia trachomatis Ia/SotonIa3.
KEGG pathway ctrj01200
Class: Pathway map

## Modules complete in this genome
Citrate cycle, second carbon oxidation, 2-oxoglutarate => oxaloacetate (M00011)
Glycolysis, core module involving three-carbon compounds (M00002)
Pentose phosphate pathway (Pentose phosphate cycle) (M00004)
Pentose phosphate pathway, oxidative phase, glucose-6P => ribulose-5P (M00006)
Pentose phosphate pathway, non-oxidative phase, fructose-6P => ribose-5P (M00007)
Pyruvate oxidation, pyruvate => acetyl-CoA (M00307)
